# Nucleotide metabolism - Shewanella amazonensis
KEGG pathway saz01232
Organism: Shewanella amazonensis (Prokaryotes > Bacteria > other Gammaproteobacteria > Shewanella)
The steps and any description are KEGG's general ones. This genome's genes are matched to them by orthology.
Class: Pathway map

Deoxyribonucleotide biosynthesis, ADP/GDP/CDP/UDP => dATP/dGTP/dCTP/dUTP (module M00053, complete in this genome)
1. ADP => dADP. dADP + Thioredoxin disulfide + H2O <=> Thioredoxin + ADP (R02017, EC 1.17.4.1). Catalysed by ribonucleoside-diphosphate reductase alpha chain: Sama_1728; ribonucleoside-diphosphate reductase beta chain: Sama_1727.
2. dADP <=> dATP. ATP + dADP <=> ADP + dATP (R01137, EC 2.7.4.6). Catalysed by nucleoside-diphosphate kinase: Sama_1301.
3. New starting compound: GDP => dGDP. dGDP + Thioredoxin disulfide + H2O <=> GDP + Thioredoxin (R02019, EC 1.17.4.1). Catalysed by ribonucleoside-diphosphate reductase alpha chain: Sama_1728; ribonucleoside-diphosphate reductase beta chain: Sama_1727.
4. dGDP <=> dGTP. ATP + dGDP <=> ADP + dGTP (R01857, EC 2.7.4.6). Catalysed by nucleoside-diphosphate kinase: Sama_1301.
5. New starting compound: CDP => dCDP. dCDP + Thioredoxin disulfide + H2O <=> Thioredoxin + CDP (R02024, EC 1.17.4.1). Catalysed by ribonucleoside-diphosphate reductase alpha chain: Sama_1728; ribonucleoside-diphosphate reductase beta chain: Sama_1727.
6. dCDP <=> dCTP. ATP + dCDP <=> ADP + dCTP (R02326, EC 2.7.4.6). Catalysed by nucleoside-diphosphate kinase: Sama_1301.
7. New starting compound: UDP <=> dUDP. dUDP + Thioredoxin disulfide + H2O <=> Thioredoxin + UDP (R02018, EC 1.17.4.1). Catalysed by ribonucleoside-diphosphate reductase alpha chain: Sama_1728; ribonucleoside-diphosphate reductase beta chain: Sama_1727.
8. dUDP <=> dUTP. ATP + dUDP <=> ADP + dUTP (R02331, EC 2.7.4.6). Catalysed by nucleoside-diphosphate kinase: Sama_1301.

Pyrimidine deoxyribonucleotide biosynthesis, UDP => dTTP (module M00938, complete in this genome)
1. UDP <=> dUDP. Reaction R02018 (Sama_1728, Sama_1727), as in step 7 of module M00053.
2. dUDP <=> dUTP. Reaction R02331 (Sama_1301), as in step 8 of module M00053.
3. dUTP => dUMP. dUTP + H2O <=> dUMP + Diphosphate (R02100, EC 3.6.1.23). Catalysed by dUTP diphosphatase: Sama_0325.
4. dUMP => dTMP. dUMP + 5,10-Methylenetetrahydrofolate <=> Dihydrofolate + dTMP (R02101, EC 2.1.1.45). Catalysed by thymidylate synthase: Sama_0867.
5. dTMP => dTDP. ATP + dTMP <=> ADP + dTDP (R02094, EC 2.7.4.9). Catalysed by dTMP kinase: Sama_2043.
6. dTDP <=> dTTP. ATP + dTDP <=> ADP + dTTP (R02093, EC 2.7.4.6). Catalysed by nucleoside-diphosphate kinase: Sama_1301.

Guanine ribonucleotide biosynthesis, IMP => GDP,GTP (module M00050, complete in this genome)
1. IMP => Xanthosine 5'-phosphate. IMP + NAD+ + H2O <=> Xanthosine 5'-phosphate + NADH + H+ (R01130, EC 1.1.1.205). Catalysed by IMP dehydrogenase: Sama_2359.
2. Xanthosine 5'-phosphate => GMP. ATP + Xanthosine 5'-phosphate + Ammonia <=> AMP + Diphosphate + GMP (R01230, EC 6.3.5.2). Catalysed by GMP synthase (glutamine-hydrolysing): Sama_2358. Alternatively: ATP + Xanthosine 5'-phosphate + L-Glutamine + H2O <=> AMP + Diphosphate + GMP + L-Glutamate (R01231, EC 6.3.5.2). Catalysed by GMP synthase (glutamine-hydrolysing): Sama_2358.
3. GMP <=> GDP. ATP + GMP <=> ADP + GDP (R00332, EC 2.7.4.8). Catalysed by guanylate kinase: Sama_0266.
4. GDP <=> GTP. ATP + GDP <=> ADP + GTP (R00330, EC 2.7.4.6). Catalysed by nucleoside-diphosphate kinase: Sama_1301.

Pyrimidine ribonucleotide biosynthesis, UMP => UDP/UTP,CDP/CTP (module M00052, complete in this genome)
1. UMP <=> UDP. ATP + UMP <=> ADP + UDP (R00158, EC 2.7.4.22). Catalysed by uridylate kinase: Sama_1141.
2. UDP <=> UTP. ATP + UDP <=> ADP + UTP (R00156, EC 2.7.4.6). Catalysed by nucleoside-diphosphate kinase: Sama_1301.
3. UTP => CTP. ATP + UTP + Ammonia <=> ADP + Orthophosphate + CTP (R00571, EC 6.3.4.2). Catalysed by CTP synthase: Sama_1035. Alternatively: ATP + UTP + L-Glutamine + H2O <=> ADP + Orthophosphate + CTP + L-Glutamate (R00573, EC 6.3.4.2). Catalysed by CTP synthase: Sama_1035.
4. CTP <=> CDP. ATP + CDP <=> ADP + CTP (R00570, EC 2.7.4.6). Catalysed by nucleoside-diphosphate kinase: Sama_1301.

Adenine ribonucleotide biosynthesis, IMP => ADP,ATP (module M00049, complete in this genome)
1. IMP => N6-(1,2-Dicarboxyethyl)-AMP. GTP + IMP + L-Aspartate <=> GDP + Orthophosphate + N6-(1,2-Dicarboxyethyl)-AMP (R01135, EC 6.3.4.4). Catalysed by adenylosuccinate synthase: Sama_3069.
2. N6-(1,2-Dicarboxyethyl)-AMP => AMP. N6-(1,2-Dicarboxyethyl)-AMP <=> Fumarate + AMP (R01083, EC 4.3.2.2). Catalysed by adenylosuccinate lyase: Sama_2064.
3. AMP <=> ADP. ATP + AMP <=> 2 ADP (R00127, EC 2.7.4.3). Catalysed by adenylate kinase: Sama_1315.
4. ADP <=> ATP. ATP + NDP <=> ADP + Nucleoside triphosphate (R00331, EC 2.7.4.6). Catalysed by nucleoside-diphosphate kinase: Sama_1301.

Adenine ribonucleotide degradation, AMP => Urate (module M00958, partly present)
1. AMP => IMP. Reaction R00181. No gene is listed for this step.
2. IMP => Inosine. IMP + H2O <=> Inosine + Orthophosphate (R01126, EC 3.1.3.5, 3.1.3.-). Catalysed by 5'-nucleotidase: Sama_2370; 5'-nucleotidase: Sama_2099; 5'/3'-nucleotidase: Sama_1041; 5'-nucleotidase / UDP-sugar diphosphatase: Sama_2021; GMP/IMP 5'-nucleotidase: Sama_0182.
3. From the substrate of step 1: AMP => Adenosine. AMP + H2O <=> Adenosine + Orthophosphate (R00183, EC 3.1.3.5). Catalysed by 5'-nucleotidase: Sama_2370; 5'-nucleotidase: Sama_2099; 5'/3'-nucleotidase: Sama_1041; 5'-nucleotidase / UDP-sugar diphosphatase: Sama_2021.
4. Adenosine => Inosine. Adenosine + H2O <=> Inosine + Ammonia (R01560, EC 3.5.4.4). Catalysed by adenosine deaminase: Sama_0085; purine-nucleoside/S-methyl-5'-thioadenosine phosphorylase / adenosine deaminase: Sama_2604.
5. Inosine <=> Hypoxanthine. Inosine + Orthophosphate <=> Hypoxanthine + alpha-D-Ribose 1-phosphate (R01863, EC 2.4.2.1). Catalysed by purine-nucleoside phosphorylase: Sama_0976; purine-nucleoside/S-methyl-5'-thioadenosine phosphorylase / adenosine deaminase: Sama_2604; purine/pyrimidine-nucleoside phosphorylase: Sama_3424.
6. Hypoxanthine => Xanthine. Reaction R01768 or R01769. No gene is listed for this step.
7. Xanthine => Urate. Reaction R02103 or R02107. No gene is listed for this step.

Guanine ribonucleotide degradation, GMP => Urate (module M00959, partly present)
1. GMP => Guanosine. GMP + H2O <=> Guanosine + Orthophosphate (R01227, EC 3.1.3.5, 3.1.3.-). Catalysed by 5'-nucleotidase: Sama_2370; 5'-nucleotidase: Sama_2099; 5'/3'-nucleotidase: Sama_1041; 5'-nucleotidase / UDP-sugar diphosphatase: Sama_2021; GMP/IMP 5'-nucleotidase: Sama_0182.
2. Guanosine <=> Guanine. Guanosine + Orthophosphate <=> Guanine + alpha-D-Ribose 1-phosphate (R02147, EC 2.4.2.1). Catalysed by purine-nucleoside phosphorylase: Sama_0976; purine-nucleoside/S-methyl-5'-thioadenosine phosphorylase / adenosine deaminase: Sama_2604; purine/pyrimidine-nucleoside phosphorylase: Sama_3424.
3. Guanine => Xanthine. Reaction R01676. No gene is listed for this step.
4. Xanthine => Urate. Reaction R02103 or R02107. No gene is listed for this step.

Further reactions
- AMP => Adenine. AMP + H2O <=> Adenine + D-Ribose 5-phosphate (R00182, EC 3.2.2.4). Catalysed by pyrimidine/purine-5'-nucleotide nucleosidase: Sama_2419.
- Adenine <=> AMP. AMP + Diphosphate <=> Adenine + 5-Phospho-alpha-D-ribose 1-diphosphate (R00190, EC 2.4.2.7). Catalysed by adenine phosphoribosyltransferase: Sama_1309.
- Hypoxanthine => IMP. IMP + Diphosphate <=> Hypoxanthine + 5-Phospho-alpha-D-ribose 1-diphosphate (R01132, EC 2.4.2.8). Catalysed by hypoxanthine phosphoribosyltransferase: Sama_0771.
- dGTP => Deoxyguanosine. dGTP + H2O <=> Deoxyguanosine + Triphosphate (R01856, EC 3.1.5.1). Catalysed by dGTPase: Sama_1695.
- dGMP => Deoxyguanosine. dGMP + H2O <=> Deoxyguanosine + Orthophosphate (R01968, EC 3.1.3.5, 3.1.3.89). Catalysed by 5'-nucleotidase: Sama_2370; 5'-nucleotidase: Sama_2099; 5'/3'-nucleotidase: Sama_1041; 5'-deoxynucleotidase: Sama_1696; 5'-nucleotidase / UDP-sugar diphosphatase: Sama_2021.
- Deoxyguanosine <=> Guanine. Deoxyguanosine + Orthophosphate <=> Guanine + 2-Deoxy-D-ribose 1-phosphate (R01969, EC 2.4.2.1). Catalysed by purine-nucleoside phosphorylase: Sama_0976.
- Guanine => GMP. GMP + Diphosphate <=> Guanine + 5-Phospho-alpha-D-ribose 1-diphosphate (R01229, EC 2.4.2.8). Catalysed by hypoxanthine phosphoribosyltransferase: Sama_0771.
- dGMP <=> dGDP. ATP + dGMP <=> ADP + dGDP (R02090, EC 2.7.4.8). Catalysed by guanylate kinase: Sama_0266.
- CMP => Cytosine. CMP + H2O <=> Cytosine + D-Ribose 5-phosphate (R00510, EC 3.2.2.10). Catalysed by pyrimidine/purine-5'-nucleotide nucleosidase: Sama_2419.
- Uracil => UMP. UMP + Diphosphate <=> Uracil + 5-Phospho-alpha-D-ribose 1-diphosphate (R00966, EC 2.4.2.9). Catalysed by uracil phosphoribosyltransferase: Sama_2096.
- UMP => Uridine. UMP + H2O <=> Uridine + Orthophosphate (R00963, EC 3.1.3.5, 3.1.3.-). Catalysed by 5'-nucleotidase: Sama_2370; 5'-nucleotidase: Sama_2099; 5'/3'-nucleotidase: Sama_1041; pyrimidine 5'-nucleotidase: Sama_0285; 5'-nucleotidase / UDP-sugar diphosphatase: Sama_2021.
- Uridine => UMP. ATP + Uridine <=> ADP + UMP (R00964, EC 2.7.1.48). Catalysed by uridine kinase: Sama_2047.
- UMP => Uracil. UMP + H2O <=> Uracil + D-Ribose 5-phosphate (R12955, EC 3.2.2.10). Catalysed by pyrimidine/purine-5'-nucleotide nucleosidase: Sama_2419.
- Uridine => UMP. GTP + Uridine <=> GDP + UMP (R00968, EC 2.7.1.48). Catalysed by uridine kinase: Sama_2047.
- Uridine <=> Uracil. Uridine + Orthophosphate <=> Uracil + alpha-D-Ribose 1-phosphate (R01876, EC 2.4.2.2, 2.4.2.3). Catalysed by uridine phosphorylase: Sama_0412; purine/pyrimidine-nucleoside phosphorylase: Sama_3424.
- CMP => Cytidine. CMP + H2O <=> Cytidine + Orthophosphate (R00511, EC 3.1.3.5, 3.1.3.-). Catalysed by 5'-nucleotidase: Sama_2370; 5'-nucleotidase: Sama_2099; 5'/3'-nucleotidase: Sama_1041; pyrimidine 5'-nucleotidase: Sama_0285; 5'-nucleotidase / UDP-sugar diphosphatase: Sama_2021.
- Cytidine => CMP. ATP + Cytidine <=> ADP + CMP (R00513, EC 2.7.1.48). Catalysed by uridine kinase: Sama_2047.
- CMP <=> CDP. ATP + CMP <=> ADP + CDP (R00512, EC 2.7.4.25). Catalysed by CMP/dCMP kinase: Sama_1735.
- Cytidine => CMP. GTP + Cytidine <=> GDP + CMP (R00517, EC 2.7.1.48). Catalysed by uridine kinase: Sama_2047.
- Cytidine => Uridine. Cytidine + H2O <=> Uridine + Ammonia (R01878, EC 3.5.4.5). Catalysed by cytidine deaminase: Sama_1974.
- Cytidine <=> Cytosine. Cytidine + Orthophosphate <=> Cytosine + alpha-D-Ribose 1-phosphate (R02296, EC 2.4.2.2). Catalysed by purine/pyrimidine-nucleoside phosphorylase: Sama_3424.
- dUMP => dUDP. ATP + dUMP <=> ADP + dUDP (R02098, EC 2.7.4.9). Catalysed by dTMP kinase: Sama_2043.
- dUMP => Deoxyuridine. dUMP + H2O <=> Deoxyuridine + Orthophosphate (R02102, EC 3.1.3.5, 3.1.3.89, 3.1.3.-). Catalysed by 5'-nucleotidase: Sama_2370; 5'-nucleotidase: Sama_2099; 5'/3'-nucleotidase: Sama_1041; 5'-deoxynucleotidase: Sama_1696; pyrimidine 5'-nucleotidase: Sama_0285; 5'-nucleotidase / UDP-sugar diphosphatase: Sama_2021.
- Deoxyuridine => dUMP. ATP + Deoxyuridine <=> ADP + dUMP (R02099, EC 2.7.1.21). Catalysed by thymidine kinase: Sama_1173.
- dCMP => Deoxycytidine. dCMP + H2O <=> Deoxycytidine + Orthophosphate (R01664, EC 3.1.3.5, 3.1.3.89, 3.1.3.-). Catalysed by 5'-nucleotidase: Sama_2370; 5'-nucleotidase: Sama_2099; 5'/3'-nucleotidase: Sama_1041; 5'-deoxynucleotidase: Sama_1696; pyrimidine 5'-nucleotidase: Sama_0285; 5'-nucleotidase / UDP-sugar diphosphatase: Sama_2021.
- dCMP <=> dCDP. ATP + dCMP <=> ADP + dCDP (R01665, EC 2.7.4.25). Catalysed by CMP/dCMP kinase: Sama_1735.
- Deoxycytidine => Deoxyuridine. Deoxycytidine + H2O <=> Deoxyuridine + Ammonia (R02485, EC 3.5.4.5). Catalysed by cytidine deaminase: Sama_1974.
- dCTP => dUTP. dCTP + H2O <=> dUTP + Ammonia (R02325, EC 3.5.4.13). Catalysed by dCTP deaminase: Sama_2046.
- dTMP => Thymidine. dTMP + H2O <=> Thymidine + Orthophosphate (R01569, EC 3.1.3.5, 3.1.3.89, 3.1.3.-). Catalysed by 5'-nucleotidase: Sama_2370; 5'-nucleotidase: Sama_2099; 5'/3'-nucleotidase: Sama_1041; 5'-deoxynucleotidase: Sama_1696; pyrimidine 5'-nucleotidase: Sama_0285; 5'-nucleotidase / UDP-sugar diphosphatase: Sama_2021.
- Thymidine => dTMP. ATP + Thymidine <=> ADP + dTMP (R01567, EC 2.7.1.21). Catalysed by thymidine kinase: Sama_1173.
- dTMP => Thymine. dTMP + H2O <=> Thymine + 2-Deoxy-D-ribose 1-phosphate (R12956, EC 3.2.2.10). Catalysed by pyrimidine/purine-5'-nucleotide nucleosidase: Sama_2419.
- Thymidine <=> Thymine. Thymidine + Orthophosphate <=> Thymine + 2-Deoxy-D-ribose 1-phosphate (R01570, EC 2.4.2.2, 2.4.2.4). Catalysed by thymidine phosphorylase: Sama_0974; purine/pyrimidine-nucleoside phosphorylase: Sama_3424.
- dTTP => dTMP. dTTP + H2O <=> dTMP + Diphosphate (R11323, EC 3.6.1.9, 3.6.1.-). Catalysed by nucleoside triphosphate diphosphatase: Sama_1034; nucleoside triphosphate pyrophosphatase: Sama_0470.
- Inosine <=> IMP. ATP + Inosine <=> ADP + IMP (R01131, EC 2.7.1.73). Catalysed by inosine kinase: Sama_1317.
- Adenosine <=> Adenine. Adenosine + Orthophosphate <=> Adenine + alpha-D-Ribose 1-phosphate (R01561, EC 2.4.2.1). Catalysed by purine-nucleoside phosphorylase: Sama_0976; purine-nucleoside/S-methyl-5'-thioadenosine phosphorylase / adenosine deaminase: Sama_2604; purine/pyrimidine-nucleoside phosphorylase: Sama_3424.
- Xanthine => Xanthosine 5'-phosphate. Xanthosine 5'-phosphate + Diphosphate <=> Xanthine + 5-Phospho-alpha-D-ribose 1-diphosphate (R02142, EC 2.4.2.8). Catalysed by hypoxanthine phosphoribosyltransferase: Sama_0771.
- Xanthosine 5'-phosphate => Xanthosine. Xanthosine 5'-phosphate + H2O <=> Xanthosine + Orthophosphate (R02719, EC 3.1.3.5). Catalysed by 5'-nucleotidase: Sama_2370; 5'-nucleotidase: Sama_2099; 5'/3'-nucleotidase: Sama_1041; 5'-nucleotidase / UDP-sugar diphosphatase: Sama_2021.
- Xanthosine <=> Xanthine. Xanthosine + Orthophosphate <=> Xanthine + alpha-D-Ribose 1-phosphate (R02297, EC 2.4.2.1). Catalysed by purine-nucleoside phosphorylase: Sama_0976; purine/pyrimidine-nucleoside phosphorylase: Sama_3424.
- ATP => AMP. ATP + H2O <=> AMP + Diphosphate (R00087, EC 3.6.1.9). Catalysed by nucleoside triphosphate diphosphatase: Sama_1034.
- ATP => dATP. ATP + Formate <=> dATP + CO2 + H2O (R11634, EC 1.1.98.6). Catalysed by ribonucleoside-triphosphate reductase (formate): Sama_1275.
- GTP => GMP. GTP + H2O <=> GMP + Diphosphate (R00426, EC 3.6.1.9). Catalysed by nucleoside triphosphate diphosphatase: Sama_1034.
- GTP => dGTP. GTP + Formate <=> dGTP + CO2 + H2O (R11633, EC 1.1.98.6). Catalysed by ribonucleoside-triphosphate reductase (formate): Sama_1275.
- UTP => UMP. UTP + H2O <=> UMP + Diphosphate (R00662, EC 3.6.1.9, 3.6.1.-). Catalysed by nucleoside triphosphate diphosphatase: Sama_1034; nucleoside triphosphate pyrophosphatase: Sama_0470; UTP pyrophosphatase: Sama_1271.
- UTP => dUTP. UTP + Formate <=> dUTP + CO2 + H2O (R11635, EC 1.1.98.6). Catalysed by ribonucleoside-triphosphate reductase (formate): Sama_1275.
- CTP => CMP. CTP + H2O <=> CMP + Diphosphate (R00515, EC 3.6.1.9, 3.6.1.-). Catalysed by nucleoside triphosphate diphosphatase: Sama_1034; nucleoside triphosphate pyrophosphatase: Sama_0470.
- CTP => dCTP. CTP + Formate <=> dCTP + CO2 + H2O (R11636, EC 1.1.98.6). Catalysed by ribonucleoside-triphosphate reductase (formate): Sama_1275.
- Guanosine <=> GMP. ATP + Guanosine <=> ADP + GMP (R01228, EC 2.7.1.73). Catalysed by inosine kinase: Sama_1317.
- XTP => Xanthosine 5'-phosphate. XTP + H2O <=> Xanthosine 5'-phosphate + Diphosphate (R02720, EC 3.6.1.66). Catalysed by XTP/dITP diphosphohydrolase: Sama_2482.
- dIDP <=> dITP. ATP + dIDP <=> ADP + dITP (R03530, EC 2.7.4.6). Catalysed by nucleoside-diphosphate kinase: Sama_1301.
- dITP => 2'-Deoxyinosine 5'-phosphate. dITP + H2O <=> 2'-Deoxyinosine 5'-phosphate + Diphosphate (R03531, EC 3.6.1.66). Catalysed by XTP/dITP diphosphohydrolase: Sama_2482.
- 2'-Deoxyinosine 5'-phosphate => Deoxyinosine. 2'-Deoxyinosine 5'-phosphate + H2O <=> Deoxyinosine + Orthophosphate (R12958, EC 3.1.3.5, 3.1.3.89). Catalysed by 5'-nucleotidase: Sama_2370; 5'-nucleotidase: Sama_2099; 5'/3'-nucleotidase: Sama_1041; 5'-deoxynucleotidase: Sama_1696; 5'-nucleotidase / UDP-sugar diphosphatase: Sama_2021.
- Deoxyinosine <=> Hypoxanthine. Deoxyinosine + Orthophosphate <=> Hypoxanthine + 2-Deoxy-D-ribose 1-phosphate (R02748, EC 2.4.2.1). Catalysed by purine-nucleoside phosphorylase: Sama_0976.
- XTP => XDP. XTP + H2O <=> XDP + Orthophosphate (R12589, EC 3.6.1.73). Catalysed by inosine/xanthosine triphosphatase: Sama_2774.
- ITP => IDP. ITP + H2O <=> IDP + Orthophosphate (R00719, EC 3.6.1.73). Catalysed by inosine/xanthosine triphosphatase: Sama_2774.
- IDP <=> ITP. ATP + IDP <=> ADP + ITP (R00722, EC 2.7.4.6). Catalysed by nucleoside-diphosphate kinase: Sama_1301.
- dAMP <=> dADP. ATP + dAMP <=> ADP + dADP (R01547, EC 2.7.4.3). Catalysed by adenylate kinase: Sama_1315.
- dAMP => Deoxyadenosine. dAMP + H2O <=> Deoxyadenosine + Orthophosphate (R02088, EC 3.1.3.5, 3.1.3.89). Catalysed by 5'-nucleotidase: Sama_2370; 5'-nucleotidase: Sama_2099; 5'/3'-nucleotidase: Sama_1041; 5'-deoxynucleotidase: Sama_1696; 5'-nucleotidase / UDP-sugar diphosphatase: Sama_2021.
- Deoxyadenosine => Deoxyinosine. Deoxyadenosine + H2O <=> Deoxyinosine + Ammonia (R02556, EC 3.5.4.4). Catalysed by adenosine deaminase: Sama_0085.
- Deoxyadenosine <=> Adenine. Deoxyadenosine + Orthophosphate <=> Adenine + 2-Deoxy-D-ribose 1-phosphate (R02557, EC 2.4.2.1). Catalysed by purine-nucleoside phosphorylase: Sama_0976.

Modules complete in this genome
- Adenine ribonucleotide biosynthesis, IMP => ADP,ATP (M00049)
- Guanine ribonucleotide biosynthesis, IMP => GDP,GTP (M00050)
- Pyrimidine ribonucleotide biosynthesis, UMP => UDP/UTP,CDP/CTP (M00052)
- Deoxyribonucleotide biosynthesis, ADP/GDP/CDP/UDP => dATP/dGTP/dCTP/dUTP (M00053)
- Pyrimidine deoxyribonucleotide biosynthesis, UDP => dTTP (M00938)
